Tryptophan metabolism in Pseudomonas aeruginosa PABL056
Subsystem of AGORA2 Pseudomonas aeruginosa PABL056, a genome-scale metabolic model of Pseudomonas aeruginosa PABL056, version 2.01. It holds 20 reactions and 59 genes.
Reactions are grouped by the subsystem they have in other AGORA2 strains.

1. 5-Hydroxy-L-Tryptophan Decarboxy-Lyase (5HLTDL), EC 4.1.1.28
   5-hydroxy-L-tryptophan + H+ => CO2 + Serotonin  (cytoplasm)
   Genes: B476_RS0103905 or WP_003103713.1

2. 5-Hydroxyindoleacetaldehyde:Oxygen Oxidoreductase (5HOXINDACTO2OX), EC 1.2.3.1
   (5-hydroxyindol-3-yl)acetaldehyde + H2O + O2 => 5-Hydroxyindoleacetate + Hydrogen peroxide + H+  (cytoplasm)
   Genes: WP_019486275.1 or WP_019485825.1 or WP_019485485.1

3. 5-Hydroxykynurenamine Decarboxy-Lyase (5HXKYNDCL), EC 4.1.1.28
   5-hydroxykynurenine + H+ => 5-Hydroxykynurenamine + CO2  (cytoplasm)
   Genes: WP_003103713.1 or B476_RS0103905

4. Acetyl Coenzyme A C-Acetyltransferase (ACACT1r), EC 2.3.1.9
   2 Acetyl-CoA <=> Acetoacetyl-CoA + CoA  (cytoplasm)
   Genes: B476_RS0124685 or WP_003091203.1 or B476_RS0103140 or B476_RS0105550 or B476_RS0126520 or B476_RS0117635 or B476_RS0118710 or B476_RS0100720 or B476_RS0118905 or B476_RS0103140 or WP_003110233.1 or B476_RS0126520 or B476_RS0105550 or B476_RS0118710 or WP_019484573.1 or B476_RS0100720 or WP_034031243.1 or WP_003095263.1 or WP_003160799.1 or WP_019485578.1 or WP_003117712.1 or WP_019486029.1 or B476_RS0117635 or WP_003088570.1 or B476_RS0104395 or B476_RS0118905 or B476_RS0116295

5. anthranilate synthase (ANS), EC 4.1.3.27
   chorismate + L-glutamine => anthranilate + L-glutamate + H+ + Pyruvate  (cytoplasm)
   Genes: 1214916.3.3100_1.peg or 1214916.3.3101_2.peg or 1214916.3.6043_2.peg or 1214916.3.6067_1.peg

6. anthranilate phosphoribosyltransferase (ANPRT), EC 2.4.2.18
   anthranilate + 5-Phospho-alpha-D-ribose 1-diphosphate => Diphosphate + N-(5-Phospho-D-ribosyl)anthranilate  (cytoplasm)
   Genes: 1214916.3.6042_5.peg

7. phosphoribosylanthranilate isomerase (PRAI), EC 5.3.1.24
   N-(5-Phospho-D-ribosyl)anthranilate <=> 1-(2-Carboxyphenylamino)-1-deoxy-D-ribulose 5-phosphate  (cytoplasm)
   Genes: 1214916.3.3445_6.peg

8. indole-3-glycerol-phosphate synthase (IGPS), EC 4.1.1.48
   1-(2-Carboxyphenylamino)-1-deoxy-D-ribulose 5-phosphate + H+ => C-(3-Indolyl)-glycerol 3-phosphate + CO2 + H2O  (cytoplasm)
   Genes: 1214916.3.6041_9.peg

9. tryptophan synthase (indoleglycerol phosphate) (TRPS1), EC 4.2.1.20
   C-(3-Indolyl)-glycerol 3-phosphate + L-serine => Glyceraldehyde 3-phosphate + H2O + L-tryptophan  (cytoplasm)
   Genes: 1214916.3.112_10.peg or 1214916.3.113_11.peg

10. (1S,2R)-1-C-(indol-3-yl)glycerol 3-phosphate (TRPS3r), EC 4.2.1.20
   C-(3-Indolyl)-glycerol 3-phosphate <=> Glyceraldehyde 3-phosphate + Indole  (cytoplasm)
   Genes: (B476_RS0100555 and B476_RS0100560) or B476_RS0110280

11. tryptophan synthase (indole) (TRPS2), EC 4.2.1.122, 4.2.1.20
   Indole + L-serine => H2O + L-tryptophan  (cytoplasm)
   Genes: (B476_RS0100560 and B476_RS0100555) or B476_RS0110280

12. L-Tryptophan Decarboxy-Lyase (LTDCL), EC 4.1.1.28
   H+ + L-tryptophan => CO2 + Tryptamine  (cytoplasm)
   Genes: WP_003103713.1 or B476_RS0103905

13. L-Tryptophan:Oxygen 2, 3-Oxidoreductase (Decyclizing) (TRPO2), EC 1.13.11.11, 1.13.11.52
   O2 + L-tryptophan => N-formyl-L-kynurenine  (cytoplasm)
   Genes: B476_RS0114890 or WP_003090069.1 or WP_003090069.1 or B476_RS0114890

14. N-Formyl-L-Kynurenine Amidohydrolase (FKYNH), EC 3.5.1.9
   N-formyl-L-kynurenine + H2O => L-kynurenine + Formate + H+  (cytoplasm)
   Genes: B476_RS0102180

15. anthranilate synthase 2 (ANS2), EC 4.1.3.27
   chorismate + Ammonium => anthranilate + H2O + H+ + Pyruvate  (cytoplasm)
   Genes: ((B476_RS0116215 or B476_RS0131095) and (B476_RS0116210 or B476_RS0131215)) or WP_003085630.1 or B476_RS0129140

16. 5-(2-Formylethyl)-4,6-dihydroxypicolinate: NADP+ Oxidoreductase (FEDHPNTOR)
   5-(beta-Formylethyl)-4,6-dihydroxypicolinate + H2O + NADP+ <=> 5-(beta-Carboxyethyl)-4,6-dihydroxypicolinate + 2 H+ + NADPH  (cytoplasm)
   Genes: B476_RS0121305 or WP_003111187.1 or B476_RS0117995

17. 5-(2-Formylethyl)-4,6-dihydroxypicolinate: NAD+ Oxidoreductase (FEDHPOR)
   5-(beta-Formylethyl)-4,6-dihydroxypicolinate + H2O + NAD+ <=> 5-(beta-Carboxyethyl)-4,6-dihydroxypicolinate + 2 H+ + NADH  (cytoplasm)
   Genes: B476_RS0121305 or B476_RS0117995 or WP_003111187.1

18. 3-Hydroxy-L-Kynurenine Hydrolase (HKYNH), EC 3.7.1.3
   H2O + 3-hydroxy-L-kynurenine => 3-hydroxyanthranilate + L-alanine  (cytoplasm)
   Genes: WP_019484443.1 or B476_RS0102175

19. Catalase (HMR_4227), EC 1.11.1.6
   2 3-hydroxyanthranilate + 4 O2 => Cinnavalininate + 2 Hydrogen peroxide + 4 H+ + 2 superoxide  (cytoplasm)
   Genes: WP_019484675.1 or B476_RS0106270 or WP_003094881.1 or WP_003103909.1 or B476_RS0123140 or B476_RS0110600

20. Picolinic Acid Decarboxylase (PCLAD), EC 4.1.1.45
   cis,cis-2-amino-3-(3-oxoprop-1-enyl)but-2-enedioate + H+ => 2-aminomuconate 6-semialdehyde(1-) + CO2  (cytoplasm)
   Genes: WP_003141918.1 or B476_RS0100975

Genes: B476_RS0103905, WP_003103713.1, WP_019486275.1, WP_019485825.1, WP_019485485.1, B476_RS0124685, WP_003091203.1, B476_RS0103140, B476_RS0105550, B476_RS0126520, B476_RS0117635, B476_RS0118710, B476_RS0100720, B476_RS0118905, WP_003110233.1, WP_019484573.1, WP_034031243.1, WP_003095263.1, WP_003160799.1, WP_019485578.1, WP_003117712.1, WP_019486029.1, WP_003088570.1, B476_RS0104395, B476_RS0116295, 1214916.3.6042_5.peg, 1214916.3.3100_1.peg, 1214916.3.3101_2.peg, 1214916.3.6043_2.peg, 1214916.3.6067_1.peg, B476_RS0116215, B476_RS0131095, B476_RS0116210, B476_RS0131215, WP_003085630.1, B476_RS0129140, B476_RS0121305, WP_003111187.1, B476_RS0117995, B476_RS0102180, WP_019484443.1, B476_RS0102175, WP_019484675.1, B476_RS0106270, WP_003094881.1, WP_003103909.1, B476_RS0123140, B476_RS0110600, 1214916.3.6041_9.peg, WP_003141918.1, B476_RS0100975, 1214916.3.3445_6.peg, B476_RS0114890, WP_003090069.1, 1214916.3.112_10.peg, 1214916.3.113_11.peg, B476_RS0100560, B476_RS0100555, B476_RS0110280